Arginine and proline metabolism in Prevotella intermedia
Subsystem of 28131.7 (emmamglass/PATHGENN), a genome-scale metabolic model of Prevotella intermedia. It holds 16 reactions and 14 genes.
The model file names no subsystems; reactions are grouped by the subsystem or pathway that their identifiers have in BiGG, VMH, KEGG or MetaCyc, so a group may be only a fragment of its pathway.
Gene identifiers with a prefix, such as nma:NMA1129, appear to be sequence matches in KEGG and can belong to other species.

reaction | equation | compartment | EC | gene rule | PMID
Creatinine iminohydrolase | Creatinine + H2O + H+ <=> N-Methylhydantoin + NH3 | cytosol | 3.5.4.1, 3.5.4.21 | nma:NMA1129 | -
4-Guanidinobutanamide amidohydrolase | 4-Guanidinobutanamide + H2O => 4-Guanidinobutanoate + NH3 | cytosol | 3.5.1.4 | lagg:B0E33_10030 | -
1-pyrroline-5-carboxylate reductase | L-Proline + NADP <=> 1-Pyrroline-5-carboxylate + NADPH + 2 H+ | cytosol | 1.5.1.2 | ddt:AAY81_03760 | -
1-pyrroline-5-carboxylate reductase | NAD + L-Proline <=> NADH + 2 H+ + 1-Pyrroline-5-carboxylate | cytosol | 1.5.1.2 | ddt:AAY81_03760 | -
HPROa | trans-4-Hydroxy-L-proline + NAD <=> 3-Hydroxy-L-1-pyrroline-5-carboxylate + NADH + 2 H+ | cytosol | 1.5.1.2 | ddt:AAY81_03760 | -
L-hydroxyproline dehydrogenase (NADP) | NADP + trans-4-Hydroxy-L-proline <=> NADPH + 2 H+ + 3-Hydroxy-L-1-pyrroline-5-carboxylate | cytosol | 1.5.1.2 | ddt:AAY81_03760 | -
4-(Glutamylamino)butanoate amidohydrolase | gamma-Glutamyl-GABA + H2O <=> GABA + L-Glutamate | cytosol | 3.5.1.94 | serf:L085_18335 | -
rxn05124 | gamma-L-Glutamylputrescine + H2O + O2 => gamma-glutamyl-gamma-butyraldehyde + NH3 + H2O2 | cytosol | 1.4.3.-, 1.4.3.M3 | bmar:HF888_00605 | -
carboxyspermidine carboxy-lyase (spermidine-forming) | (2S)-2-amino-5-[(3-aminopropyl)amino]pentanoate + H+ => Spermidine + CO2 | cytosol | 4.1.1.-, 4.1.1.96 | pit:PIN17_A1632 | -
carboxynorspermidine carboxy-lyase (norspermidine-forming) | (2S)-2-amino-4-[(3-aminopropyl)amino]butanoate + H+ => Bis(3-aminopropyl)amine + CO2 | cytosol | 4.1.1.-, 4.1.1.96 | pit:PIN17_A1632 | -
Carbamoyl-phosphate:L-ornithine carbamoyltransferase | Ornithine + Carbamoylphosphate => Citrulline + Phosphate + H+ | cytosol | 2.1.3.3 | rgn:RGna_12855 | -
ARGDC | L-Arginine + H+ <=> CO2 + Agmatine | cytosol | 4.1.1.19 | pit:PIN17_A0445 | -
Agmatinase | Agmatine + H2O => Urea + Putrescine | cytosol | 3.5.3.11 | pit:PIN17_A1969 | -
Acetyl-Coa:Putrescine N-Acetyltransferase | Acetyl-CoA + Putrescine => N-Acetylputrescine + CoA + H+ | cytosol | 2.3.1.57 | pit:PIN17_A1535 or vni:VIBNI_A1868 | -
AGMATINE-DEIMINASE-RXN | H2O + Agmatine => N-Carbamoylputrescine + NH3 | cytosol | 3.5.3.12 | alq:C7Y71_002125 or bvs:BARVI_02525 | -
N-Carbamoylputrescine amidohydrolase | N-Carbamoylputrescine + H2O + 2 H+ => CO2 + NH3 + Putrescine | cytosol | 3.5.1.53 | pit:PIN17_A1639 | -

Genes: nma:NMA1129, lagg:B0E33_10030, ddt:AAY81_03760, serf:L085_18335, pit:PIN17_A1969, bmar:HF888_00605, alq:C7Y71_002125, bvs:BARVI_02525, pit:PIN17_A1535, vni:VIBNI_A1868, pit:PIN17_A1639, pit:PIN17_A1632, rgn:RGna_12855, pit:PIN17_A0445